One subsystem of 1313.14091 (emmamglass/ProbioticsAndWomensHealth), a genome-scale metabolic model of an organism or community that the file does not name: 4 reactions and 1 gene.
The model file names no subsystems; reactions are grouped by the subsystem or pathway that their identifiers have in BiGG, VMH, KEGG or MetaCyc, so a group may be only a fragment of its pathway.
Identifiers like pbm:CL52_14600 are KEGG genes, often of other species, which seem to stand in for this genome's matching genes.

reaction | equation | compartment | EC | gene rule | PMID
rxn03724 | Ethylenzene → Styrene + 2 H+ | cytosol | 1.14.12.12 | pbm:CL52_14600 | -
rxn11656 | NADH + O2 + H+ + Ethylenzene → (S)-1-Phenylethanol + H2O + NAD | cytosol | 1.14.12.12 | pbm:CL52_14600 | -
rxn11657 | NADH + O2 + H+ + (S)-1-Phenylethanol → Acetophenone + 2 H2O + NAD | cytosol | 1.14.12.12 | pbm:CL52_14600 | -
rxn03727 | O2 + 2 Acetophenone → 2 2-Hydroxyacetophenone | cytosol | 1.14.12.12 | pbm:CL52_14600 | -

Subsystem: Ethylbenzene degradation